Published model iVS941_fixed: Chlorocyclohexane and chlorobenzene degradation
Organism: an organism that the file does not name
1 reaction.
The model file names no subsystems; reactions are grouped by the subsystem or pathway that their identifiers have in BiGG, VMH, KEGG or MetaCyc, so a group may be only a fragment of its pathway.

reaction | equation | compartment | EC | gene rule | PMID
4-Carboxymethylenebut-2-en-4-olide lactonohydrolase | 4-Carboxymethylenebut-2-en-4-olide + H2O <=> Maleylacetate | cytoplasm | - | - | -